Pathway: Amino sugar and nucleotide sugar metabolism - Bacillus megaterium WSH-002
KEGG pathway bmh00520
Organism: Bacillus megaterium WSH-002 (Prokaryotes > Bacteria > Bacilli > Priestia)
The steps and any description are KEGG's general ones. This genome's genes are matched to them by orthology.
Class: Metabolism > Glycan biosynthesis and metabolism

[UDP-Glc biosynthesis, Glc => UDP-Glc (module M00549, complete in this genome)]
(1) alpha-D-Glucose => alpha-D-Glucose 6-phosphate. ATP + alpha-D-Glucose <=> ADP + alpha-D-Glucose 6-phosphate (R01786, EC 2.7.1.2). Catalysed by glucokinase: glcK (BMWSH_0734).
(2) alpha-D-Glucose 6-phosphate <=> D-Glucose 1-phosphate. D-Glucose 1-phosphate <=> alpha-D-Glucose 6-phosphate (R00959, EC 5.4.2.2). Catalysed by phosphoglucomutase: BMWSH_4109, yhxB (BMWSH_4698).
(3) D-Glucose 1-phosphate <=> UDP-glucose. UTP + D-Glucose 1-phosphate <=> Diphosphate + UDP-glucose (R00289, EC 2.7.7.9). Catalysed by UTP--glucose-1-phosphate uridylyltransferase: galU (BMWSH_0148), BMWSH_3719, yngB (BMWSH_3139).

[GDP-Man biosynthesis, Fru-6P => GDP-Man (module M01000, complete in this genome)]
(1) D-Fructose 6-phosphate <=> D-Mannose 6-phosphate. D-Mannose 6-phosphate <=> D-Fructose 6-phosphate (R00772, EC 5.3.1.8). Catalysed by mannose-6-phosphate isomerase: manA (BMWSH_4110).
(2) D-Mannose 6-phosphate <=> D-Mannose 1-phosphate (R01818, EC 5.4.2.8). Catalysed by mannose-1-phosphate guanylyltransferase / phosphomannomutase: BMWSH_0727.
(3) D-Mannose 1-phosphate <=> GDP-mannose. GTP + D-Mannose 1-phosphate <=> Diphosphate + GDP-mannose (R00885, EC 2.7.7.13). Catalysed by mannose-1-phosphate guanylyltransferase: manC (BMWSH_4114); mannose-1-phosphate guanylyltransferase / phosphomannomutase: BMWSH_0727.

[UDP-Gal biosynthesis, Gal => UDP-Gal (module M00554, complete in this genome)]
(1) alpha-D-Galactose => alpha-D-Galactose 1-phosphate. ATP + alpha-D-Galactose <=> ADP + alpha-D-Galactose 1-phosphate (R01092, EC 2.7.1.6). Catalysed by galactokinase: galK (BMWSH_4567).
(2) alpha-D-Galactose 1-phosphate <=> UDP-alpha-D-galactose. UDP-glucose + alpha-D-Galactose 1-phosphate <=> D-Glucose 1-phosphate + UDP-alpha-D-galactose (R00955, EC 2.7.7.12). Catalysed by UDPglucose--hexose-1-phosphate uridylyltransferase: galT (BMWSH_4566).

[UDP-MurNAc biosynthesis, Fru-6P => UDP-MurNAc (module M00995, partly present)]
(1) D-Fructose 6-phosphate => D-Glucosamine 6-phosphate. L-Glutamine + D-Fructose 6-phosphate <=> L-Glutamate + D-Glucosamine 6-phosphate (R00768, EC 2.6.1.16). Catalysed by glutamine---fructose-6-phosphate transaminase (isomerizing): glmS (BMWSH_5036).
(2) D-Glucosamine 6-phosphate <=> alpha-D-Glucosamine 1-phosphate. Reaction R02060. No gene is listed for this step.
(3) alpha-D-Glucosamine 1-phosphate => N-Acetyl-alpha-D-glucosamine 1-phosphate. Acetyl-CoA + alpha-D-Glucosamine 1-phosphate <=> CoA + N-Acetyl-alpha-D-glucosamine 1-phosphate (R05332, EC 2.3.1.157). Catalysed by bifunctional UDP-N-acetylglucosamine pyrophosphorylase / glucosamine-1-phosphate N-acetyltransferase: gcaD (BMWSH_5161).
(4) N-Acetyl-alpha-D-glucosamine 1-phosphate => UDP-N-acetyl-alpha-D-glucosamine. UTP + N-Acetyl-alpha-D-glucosamine 1-phosphate <=> Diphosphate + UDP-N-acetyl-alpha-D-glucosamine (R00416, EC 2.7.7.23). Catalysed by bifunctional UDP-N-acetylglucosamine pyrophosphorylase / glucosamine-1-phosphate N-acetyltransferase: gcaD.
(5) UDP-N-acetyl-alpha-D-glucosamine => UDP-N-acetyl-3-(1-carboxyvinyl)-D-glucosamine. Phosphoenolpyruvate + UDP-N-acetyl-alpha-D-glucosamine <=> UDP-N-acetyl-3-(1-carboxyvinyl)-D-glucosamine + Orthophosphate (R00660, EC 2.5.1.7). Catalysed by UDP-N-acetylglucosamine 1-carboxyvinyltransferase: murA2 (BMWSH_0108), murAA (BMWSH_0134).
(6) UDP-N-acetyl-3-(1-carboxyvinyl)-D-glucosamine => UDP-N-acetylmuramate. UDP-N-acetylmuramate + NAD+ <=> UDP-N-acetyl-3-(1-carboxyvinyl)-D-glucosamine + NADH + H+ (R03191, EC 1.3.1.98). Catalysed by UDP-N-acetylmuramate dehydrogenase: murB (BMWSH_0952). Alternatively: UDP-N-acetylmuramate + NADP+ <=> UDP-N-acetyl-3-(1-carboxyvinyl)-D-glucosamine + NADPH + H+ (R03192, EC 1.3.1.98). Catalysed by UDP-N-acetylmuramate dehydrogenase: murB.

[Further reactions]
  1,6-Anhydro-N-acetyl-beta-muramate => N-Acetylmuramic acid 6-phosphate. ATP + 1,6-Anhydro-N-acetyl-beta-muramate + H2O <=> ADP + N-Acetylmuramic acid 6-phosphate (R12755, EC 2.7.1.170). Catalysed by anhydro-N-acetylmuramic acid kinase: anmK (BMWSH_4225).
  UDP-glucose => UDP-glucuronate. UDP-glucose + H2O + 2 NAD+ <=> UDP-glucuronate + 2 NADH + 2 H+ (R00286, EC 1.1.1.22). Catalysed by UDPglucose 6-dehydrogenase: ugd (BMWSH_4111).
  UDP-glucose <=> UDP-alpha-D-galactose (R00291, EC 5.1.3.2). Catalysed by UDP-glucose 4-epimerase: galE (BMWSH_4205), wcaG (BMWSH_p10054), BMWSH_4562.
  D-Glucosamine 6-phosphate => D-Fructose 6-phosphate. D-Glucosamine 6-phosphate + H2O <=> D-Fructose 6-phosphate + Ammonia (R00765, EC 3.5.99.6). Catalysed by glucosamine-6-phosphate deaminase: nagB (BMWSH_4066), BMWSH_3188.
  UDP-N-acetyl-alpha-D-glucosamine <=> UDP-N-acetyl-D-mannosamine (R00420, EC 5.1.3.14). Catalysed by UDP-N-acetylglucosamine 2-epimerase (non-hydrolysing): BMWSH_0120, wcgT (BMWSH_p10059).
  N-Acetyl-D-glucosamine 6-phosphate => D-Glucosamine 6-phosphate. N-Acetyl-D-glucosamine 6-phosphate + H2O <=> D-Glucosamine 6-phosphate + Acetate (R02059, EC 3.5.1.25). Catalysed by N-acetylglucosamine-6-phosphate deacetylase: nagA (BMWSH_4065).
  N-Acetyl-D-glucosamine => N-Acetyl-D-glucosamine 6-phosphate. Protein N(pi)-phospho-L-histidine + N-Acetyl-D-glucosamine <=> Protein histidine + N-Acetyl-D-glucosamine 6-phosphate (R05199, EC 2.7.1.193). Catalysed by sugar PTS system EIIA component: BMWSH_1566, crr (BMWSH_1207); N-acetylglucosamine PTS system EIICBA or EIICB component: nagE (BMWSH_4064).
  N-Acetylmuramic acid 6-phosphate <=> N-Acetyl-D-glucosamine 6-phosphate. (R)-Lactate + N-Acetyl-D-glucosamine 6-phosphate <=> N-Acetylmuramic acid 6-phosphate + H2O (R08555, EC 4.2.1.126). Catalysed by N-acetylmuramic acid 6-phosphate etherase: BMWSH_1491, BMWSH_4221, murQ (BMWSH_4360).
  N-Acetylmuramate => N-Acetylmuramic acid 6-phosphate. N-Acetylmuramate + Protein N(pi)-phospho-L-histidine <=> N-Acetylmuramic acid 6-phosphate + Protein histidine (R08559, EC 2.7.1.192). Catalysed by sugar PTS system EIIA component: BMWSH_1566, crr.
  alpha-D-Glucose 6-phosphate <=> beta-D-Fructose 6-phosphate (R02740, EC 5.3.1.9). Catalysed by glucose-6-phosphate isomerase: pgi (BMWSH_0336); glucose-6-phosphate isomerase, archaeal: pgiA (BMWSH_3193).
  alpha-D-Glucose 6-phosphate <=> D-Fructose 6-phosphate (R13199, EC 5.3.1.9). Catalysed by glucose-6-phosphate isomerase: pgi; glucose-6-phosphate isomerase, archaeal: pgiA.
  D-Fructose => D-Fructose 6-phosphate. ATP + D-Fructose <=> ADP + D-Fructose 6-phosphate (R00760, EC 2.7.1.4). Catalysed by fructokinase: scrK (BMWSH_4084), sacK (BMWSH_3176).
  D-Glucose => alpha-D-Glucose 6-phosphate. Protein N(pi)-phospho-L-histidine + D-Glucose <=> Protein histidine + alpha-D-Glucose 6-phosphate (R02738, EC 2.7.1.199). Catalysed by sugar PTS system EIIA component: BMWSH_1566, crr; glucose PTS system EIICBA or EIICB component: ptsG (BMWSH_3929).

[Other genes on the map]
  BMWSH_0149: UDP-glucose dehydrogenase [K02472; EC 1.1.1.336]
  BMWSH_p10058: UDP-N-acetylglucosamine 4,6-dehydratase [K15894; EC 4.2.1.115]

[Modules complete in this genome]
  UDP-Glc biosynthesis, Glc => UDP-Glc (M00549)
  UDP-Gal biosynthesis, Gal => UDP-Gal (M00554)
  GDP-Man biosynthesis, Fru-6P => GDP-Man (M01000)
